# Cardiolipin Biosynthesis CL(i-13:0/18:2(9Z,11Z)/i-17:0/a-21:0)[rac] (PW359795)

Organism: Homo sapiens
Category: Metabolic

## Summary
Cardiolipin (CL) is an important component of the inner mitochondrial membrane where it constitutes about 20% of the total lipid composition. It is essential for the optimal function of numerous enzymes that are involved in mitochondrial energy metabolism (Wikipedia). Cardiolipin biosynthesis occurs mainly in the mitochondria, but there also exists an alternative synthesis route for CDP-diacylglycerol that takes place in the endoplasmic reticulum. This second route may supplement this pathway. All membrane-localized enzymes are coloured dark green in the image. First, dihydroxyacetone phosphate (or glycerone phosphate) from glycolysis is used by the cytosolic enzyme glycerol-3-phosphate dehydrogenase [NAD(+)] to synthesize sn-glycerol 3-phosphate. Second, the mitochondrial outer membrane enzyme glycerol-3-phosphate acyltransferase esterifies an acyl-group to the sn-1 position of sn-glycerol 3-phosphate to form 1-acyl-sn-glycerol 3-phosphate (lysophosphatidic acid or LPA). Third, the enzyme 1-acyl-sn-glycerol-3-phosphate acyltransferase converts LPA into phosphatidic acid (PA or 1,2-diacyl-sn-glycerol 3-phosphate) by esterifying an acyl-group to the sn-2 position of the glycerol backbone. PA is then transferred to the inner mitochondrial membrane to continue cardiolipin synthesis. Fourth, magnesium-dependent phosphatidate cytidylyltransferase catalyzes the conversion of PA into CDP-diacylglycerol. Fifth, CDP-diacylglycerol--glycerol-3-phosphate 3-phosphatidyltransferase synthesizes phosphatidylglycerophosphate (PGP). Sixth, phosphatidylglycerophosphatase and protein-tyrosine phosphatase dephosphorylates PGP to form phosphatidylglycerol (PG). Last, cardiolipin synthase catalyzes the synthesis of cardiolipin by transferring a phosphatidyl group from a second CDP-diacylglycerol to PG. It requires a divalent metal cation cofactor.

## Reactions among these elements
1. Dihydroxyacetone phosphate + NADH => Glycerol 3-phosphate + NAD; enzyme: Glycerol-3-phosphate dehydrogenase [NAD(+)], cytoplasmic (GPD1)
2. Isotridecanoyl-CoA + Glycerol 3-phosphate => Coenzyme A + LysoPA(i-13:0/0:0); enzyme: Glycerol-3-phosphate acyltransferase (GPAM)
3. LysoPA(i-13:0/0:0) + (9Z,11Z)-Octadecadienoyl-CoA => PA(i-13:0/18:2(9Z,11Z)) + Coenzyme A; enzyme: 1-Acyl-sn-glycerol-3-phosphate acyltransferase epsilon (AGPAT5)
4. Cytidine triphosphate + PA(i-13:0/18:2(9Z,11Z)) => Pyrophosphate + CDP-DG(i-13:0/18:2(9Z,11Z)); enzyme: Phosphatidate cytidylyltransferase 2 (CDS2)
5. CDP-DG(i-13:0/18:2(9Z,11Z)) + Glycerol 3-phosphate => PGP(i-13:0/18:2(9Z,11Z)) + Cytidine monophosphate; enzyme: CDP-diacylglycerol--glycerol-3-phosphate 3-phosphatidyltransferase, mitochondrial (PGS1)

## Proteins
Glycerol-3-phosphate dehydrogenase [NAD(+)], cytoplasmic (GPD1, P21695); 1-Acyl-sn-glycerol-3-phosphate acyltransferase epsilon (AGPAT5, Q9NUQ2); Phosphatidate cytidylyltransferase 2 (CDS2, O95674); CDP-diacylglycerol--glycerol-3-phosphate 3-phosphatidyltransferase, mitochondrial (PGS1, Q32NB8); Phosphatidylglycerophosphatase and protein-tyrosine phosphatase 1 (PTPMT1, Q8WUK0); Cardiolipin synthase (CRLS1, Q9UJA2); Glycerol-3-phosphate acyltransferase

## Genes in the diagram
GPAM

## Metabolites
(9Z,11Z)-Octadecadienoyl-CoA; CDP-DG(i-13:0/18:2(9Z,11Z)); CDP-DG(i-17:0/a-21:0); Coenzyme A; Cytidine monophosphate; Cytidine triphosphate; Dihydroxyacetone phosphate; Glycerol 3-phosphate; Hydrogen Ion; Isotridecanoyl-CoA; LysoPA(i-13:0/0:0); NAD; NADH; PA(i-13:0/18:2(9Z,11Z)); PG(16:0/16:0); PGP(i-13:0/18:2(9Z,11Z)); Phosphate; Pyrophosphate; Water

## References
PMID 16678169, PMID 21173190, PMID 22409430, PMID 18238778, PMID 16460752